Pathway: Nucleotide metabolism - Lentilactobacillus curieae
KEGG pathway lcu01232
Organism: Lentilactobacillus curieae (Prokaryotes > Bacteria > Bacilli > Lentilactobacillus)
Projected from a reference pathway through KEGG orthologs, so not all of it need apply to this organism.
Class: Pathway map

[Guanine ribonucleotide biosynthesis, IMP => GDP,GTP (module M00050, partly present)]
1. IMP => Xanthosine 5'-phosphate. IMP + NAD+ + H2O <=> Xanthosine 5'-phosphate + NADH + H+ (R01130, EC 1.1.1.205). Catalysed by IMP dehydrogenase: PL11_001645.
2. Xanthosine 5'-phosphate => GMP. ATP + Xanthosine 5'-phosphate + Ammonia <=> AMP + Diphosphate + GMP (R01230, EC 6.3.5.2). Catalysed by GMP synthase (glutamine-hydrolysing): PL11_006145. Alternatively: ATP + Xanthosine 5'-phosphate + L-Glutamine + H2O <=> AMP + Diphosphate + GMP + L-Glutamate (R01231, EC 6.3.5.2). Catalysed by GMP synthase (glutamine-hydrolysing): PL11_006145.
3. GMP <=> GDP. ATP + GMP <=> ADP + GDP (R00332, EC 2.7.4.8). Catalysed by guanylate kinase: PL11_006030, PL11_008795.
4. GDP <=> GTP. Reaction R00330. No gene is listed for this step.

[Deoxyribonucleotide biosynthesis, ADP/GDP/CDP/UDP => dATP/dGTP/dCTP/dUTP (module M00053, partly present)]
1. ADP => dADP. dADP + Thioredoxin disulfide + H2O <=> Thioredoxin + ADP (R02017, EC 1.17.4.1). Catalysed by ribonucleoside-diphosphate reductase alpha chain: PL11_007705; ribonucleoside-diphosphate reductase beta chain: PL11_007700.
2. dADP <=> dATP. Reaction R01137. No gene is listed for this step.
3. New starting compound: GDP => dGDP. dGDP + Thioredoxin disulfide + H2O <=> GDP + Thioredoxin (R02019, EC 1.17.4.1). Catalysed by ribonucleoside-diphosphate reductase alpha chain: PL11_007705; ribonucleoside-diphosphate reductase beta chain: PL11_007700.
4. dGDP <=> dGTP. Reaction R01857. No gene is listed for this step.
5. New starting compound: CDP => dCDP. dCDP + Thioredoxin disulfide + H2O <=> Thioredoxin + CDP (R02024, EC 1.17.4.1). Catalysed by ribonucleoside-diphosphate reductase alpha chain: PL11_007705; ribonucleoside-diphosphate reductase beta chain: PL11_007700.
6. dCDP <=> dCTP. Reaction R02326. No gene is listed for this step.
7. New starting compound: UDP <=> dUDP. dUDP + Thioredoxin disulfide + H2O <=> Thioredoxin + UDP (R02018, EC 1.17.4.1). Catalysed by ribonucleoside-diphosphate reductase alpha chain: PL11_007705; ribonucleoside-diphosphate reductase beta chain: PL11_007700.
8. dUDP <=> dUTP. Reaction R02331. No gene is listed for this step.

[Pyrimidine deoxyribonucleotide biosynthesis, UDP => dTTP (module M00938, partly present)]
1. UDP <=> dUDP. Reaction R02018 (PL11_007705, PL11_007700), as in step 7 of module M00053.
2. dUDP <=> dUTP. Reaction R02331. No gene is listed for this step.
3. dUTP => dUMP. dUTP + H2O <=> dUMP + Diphosphate (R02100, EC 3.6.1.23). Catalysed by dUTP diphosphatase: PL11_007590.
4. dUMP => dTMP. dUMP + 5,10-Methylenetetrahydrofolate <=> Dihydrofolate + dTMP (R02101, EC 2.1.1.45). Catalysed by thymidylate synthase: PL11_009230.
5. dTMP => dTDP. ATP + dTMP <=> ADP + dTDP (R02094, EC 2.7.4.9). Catalysed by dTMP kinase: PL11_007750.
6. dTDP <=> dTTP. Reaction R02093. No gene is listed for this step.

[Adenine ribonucleotide biosynthesis, IMP => ADP,ATP (module M00049, partly present)]
1. IMP => N6-(1,2-Dicarboxyethyl)-AMP. GTP + IMP + L-Aspartate <=> GDP + Orthophosphate + N6-(1,2-Dicarboxyethyl)-AMP (R01135, EC 6.3.4.4). Catalysed by adenylosuccinate synthase: PL11_002265.
2. N6-(1,2-Dicarboxyethyl)-AMP => AMP. N6-(1,2-Dicarboxyethyl)-AMP <=> Fumarate + AMP (R01083, EC 4.3.2.2). Catalysed by adenylosuccinate lyase: PL11_002260.
3. AMP <=> ADP. ATP + AMP <=> 2 ADP (R00127, EC 2.7.4.3). Catalysed by adenylate kinase: PL11_006585.
4. ADP <=> ATP. Reaction R00331. No gene is listed for this step.

[Pyrimidine ribonucleotide biosynthesis, UMP => UDP/UTP,CDP/CTP (module M00052, partly present)]
1. UMP <=> UDP. ATP + UMP <=> ADP + UDP (R00158, EC 2.7.4.22). Catalysed by uridylate kinase: PL11_009595.
2. UDP <=> UTP. Reaction R00156. No gene is listed for this step.
3. UTP => CTP. ATP + UTP + Ammonia <=> ADP + Orthophosphate + CTP (R00571, EC 6.3.4.2). Catalysed by CTP synthase: PL11_007190. Alternatively: ATP + UTP + L-Glutamine + H2O <=> ADP + Orthophosphate + CTP + L-Glutamate (R00573, EC 6.3.4.2). Catalysed by CTP synthase: PL11_007190.
4. CTP <=> CDP. Reaction R00570. No gene is listed for this step.

[Guanine ribonucleotide degradation, GMP => Urate (module M00959, partly present)]
1. GMP => Guanosine. Reaction R01227. No gene is listed for this step.
2. Guanosine <=> Guanine. Guanosine + Orthophosphate <=> Guanine + alpha-D-Ribose 1-phosphate (R02147, EC 2.4.2.1). Catalysed by purine-nucleoside phosphorylase: PL11_006740.
3. Guanine => Xanthine. Guanine + H2O <=> Xanthine + Ammonia (R01676, EC 3.5.4.3). Catalysed by guanine deaminase: PL11_005495.
4. Xanthine => Urate. Reaction R02103 or R02107. No gene is listed for this step.

[Further reactions]
* Inosine <=> Hypoxanthine. Inosine + Orthophosphate <=> Hypoxanthine + alpha-D-Ribose 1-phosphate (R01863, EC 2.4.2.1). Catalysed by purine-nucleoside phosphorylase: PL11_006740.
* Adenine <=> AMP. AMP + Diphosphate <=> Adenine + 5-Phospho-alpha-D-ribose 1-diphosphate (R00190, EC 2.4.2.7). Catalysed by adenine phosphoribosyltransferase: PL11_000425.
* Hypoxanthine => IMP. IMP + Diphosphate <=> Hypoxanthine + 5-Phospho-alpha-D-ribose 1-diphosphate (R01132, EC 2.4.2.8). Catalysed by hypoxanthine phosphoribosyltransferase: PL11_007300.
* GMP => IMP. IMP + Ammonia + NADP+ <=> GMP + NADPH + H+ (R01134, EC 1.7.1.7). Catalysed by GMP reductase: PL11_002270.
* Deoxyguanosine <=> Guanine. Deoxyguanosine + Orthophosphate <=> Guanine + 2-Deoxy-D-ribose 1-phosphate (R01969, EC 2.4.2.1). Catalysed by purine-nucleoside phosphorylase: PL11_006740.
* Guanine => GMP. GMP + Diphosphate <=> Guanine + 5-Phospho-alpha-D-ribose 1-diphosphate (R01229, EC 2.4.2.22, 2.4.2.8). Catalysed by hypoxanthine phosphoribosyltransferase: PL11_007300; xanthine phosphoribosyltransferase: PL11_006665.
* dGMP <=> dGDP. ATP + dGMP <=> ADP + dGDP (R02090, EC 2.7.4.8). Catalysed by guanylate kinase: PL11_006030, PL11_008795.
* Cytosine => Uracil. Cytosine + H2O <=> Uracil + Ammonia (R00974, EC 3.5.4.1). Catalysed by cytosine/creatinine deaminase: PL11_005080.
* Uracil => UMP. UMP + Diphosphate <=> Uracil + 5-Phospho-alpha-D-ribose 1-diphosphate (R00966, EC 2.4.2.9). Catalysed by uracil phosphoribosyltransferase: PL11_010135; pyrimidine operon attenuation protein / uracil phosphoribosyltransferase: PL11_009050.
* Uridine => UMP. ATP + Uridine <=> ADP + UMP (R00964, EC 2.7.1.48). Catalysed by uridine kinase: PL11_008615.
* Uridine => UMP. GTP + Uridine <=> GDP + UMP (R00968, EC 2.7.1.48). Catalysed by uridine kinase: PL11_008615.
* Uridine <=> Uracil. Uridine + Orthophosphate <=> Uracil + alpha-D-Ribose 1-phosphate (R01876, EC 2.4.2.2). Catalysed by pyrimidine-nucleoside phosphorylase: deoA (PL11_006750).
* Cytidine => CMP. ATP + Cytidine <=> ADP + CMP (R00513, EC 2.7.1.48). Catalysed by uridine kinase: PL11_008615.
* CMP <=> CDP. ATP + CMP <=> ADP + CDP (R00512, EC 2.7.4.25). Catalysed by CMP/dCMP kinase: PL11_009270.
* Cytidine => CMP. GTP + Cytidine <=> GDP + CMP (R00517, EC 2.7.1.48). Catalysed by uridine kinase: PL11_008615.
* Cytidine <=> Cytosine. Cytidine + Orthophosphate <=> Cytosine + alpha-D-Ribose 1-phosphate (R02296, EC 2.4.2.2). Catalysed by pyrimidine-nucleoside phosphorylase: deoA.
* dCMP => dUMP. dCMP + H2O <=> dUMP + Ammonia (R01663, EC 3.5.4.12). Catalysed by dCMP deaminase: PL11_000545.
* dUMP => dUDP. ATP + dUMP <=> ADP + dUDP (R02098, EC 2.7.4.9). Catalysed by dTMP kinase: PL11_007750.
* Deoxyuridine => dUMP. ATP + Deoxyuridine <=> ADP + dUMP (R02099, EC 2.7.1.21). Catalysed by thymidine kinase: PL11_010160.
* dCMP <=> dCDP. ATP + dCMP <=> ADP + dCDP (R01665, EC 2.7.4.25). Catalysed by CMP/dCMP kinase: PL11_009270.
* Thymidine => dTMP. ATP + Thymidine <=> ADP + dTMP (R01567, EC 2.7.1.21). Catalysed by thymidine kinase: PL11_010160.
* Thymidine <=> Thymine. Thymidine + Orthophosphate <=> Thymine + 2-Deoxy-D-ribose 1-phosphate (R01570, EC 2.4.2.2). Catalysed by pyrimidine-nucleoside phosphorylase: deoA.
* Adenosine <=> Adenine. Adenosine + Orthophosphate <=> Adenine + alpha-D-Ribose 1-phosphate (R01561, EC 2.4.2.1). Catalysed by purine-nucleoside phosphorylase: PL11_006740.
* Xanthine => Xanthosine 5'-phosphate. Xanthosine 5'-phosphate + Diphosphate <=> Xanthine + 5-Phospho-alpha-D-ribose 1-diphosphate (R02142, EC 2.4.2.22, 2.4.2.8). Catalysed by hypoxanthine phosphoribosyltransferase: PL11_007300; xanthine phosphoribosyltransferase: PL11_006665.
* Xanthosine <=> Xanthine. Xanthosine + Orthophosphate <=> Xanthine + alpha-D-Ribose 1-phosphate (R02297, EC 2.4.2.1). Catalysed by purine-nucleoside phosphorylase: PL11_006740.
* ATP => dATP. ATP + Formate <=> dATP + CO2 + H2O (R11634, EC 1.1.98.6). Catalysed by ribonucleoside-triphosphate reductase (formate): PL11_003690.
* GTP => dGTP. GTP + Formate <=> dGTP + CO2 + H2O (R11633, EC 1.1.98.6). Catalysed by ribonucleoside-triphosphate reductase (formate): PL11_003690.
* UTP => dUTP. UTP + Formate <=> dUTP + CO2 + H2O (R11635, EC 1.1.98.6). Catalysed by ribonucleoside-triphosphate reductase (formate): PL11_003690.
* CTP => dCTP. CTP + Formate <=> dCTP + CO2 + H2O (R11636, EC 1.1.98.6). Catalysed by ribonucleoside-triphosphate reductase (formate): PL11_003690.
* XTP => Xanthosine 5'-phosphate. XTP + H2O <=> Xanthosine 5'-phosphate + Diphosphate (R02720, EC 3.6.1.66). Catalysed by XTP/dITP diphosphohydrolase: PL11_009775.
* dITP => 2'-Deoxyinosine 5'-phosphate. dITP + H2O <=> 2'-Deoxyinosine 5'-phosphate + Diphosphate (R03531, EC 3.6.1.66). Catalysed by XTP/dITP diphosphohydrolase: PL11_009775.
* Deoxyinosine <=> Hypoxanthine. Deoxyinosine + Orthophosphate <=> Hypoxanthine + 2-Deoxy-D-ribose 1-phosphate (R02748, EC 2.4.2.1). Catalysed by purine-nucleoside phosphorylase: PL11_006740.
* dAMP <=> dADP. ATP + dAMP <=> ADP + dADP (R01547, EC 2.7.4.3). Catalysed by adenylate kinase: PL11_006585.
* Deoxyadenosine <=> Adenine. Deoxyadenosine + Orthophosphate <=> Adenine + 2-Deoxy-D-ribose 1-phosphate (R02557, EC 2.4.2.1). Catalysed by purine-nucleoside phosphorylase: PL11_006740.
